Organism: Saccharomyces cerevisiae S288C
Source: YMDB

Reactions of these enzymes among the pathway's metabolites
1. PA(10:0/18:1(9Z)) + Hydrogen Ion + Cytidine triphosphate => Pyrophosphate + CDP-DG(10:0/18:1(9Z)); enzyme: Phosphatidate cytidylyltransferase (CDS1), Phosphatidate cytidylyltransferase, mitochondrial (TAM41)
2. CDP-DG(10:0/18:1(9Z)) + Glycerol 3-phosphate => PGP(16:0/16:0) + Hydrogen Ion + Cytidine monophosphate; enzyme: CDP-diacylglycerol--glycerol-3-phosphate 3-phosphatidyltransferase (PGS1)
3. PGP(16:0/16:0) + water => phosphate + PG(16:0/16:0); enzyme: Phosphatidylglycerophosphatase GEP4, mitochondrial (GEP4)
4. PG(16:0/16:0) + CDP-DG(20:0/22:0) => Cytidine monophosphate + Hydrogen Ion + CL(10:0/18:1(9Z)/20:0/22:0); enzyme: Cardiolipin synthase (CRD1)
5. CL(10:0/18:1(9Z)/20:0/22:0) => 1-MLCL(0:0/16:0/16:0/16:0); enzyme: Cld1p (N1P9W4)
6. 2-MLCL(16:0/16:0/16:0/0:0) => CL(10:0/18:1(9Z)/20:0/22:0); enzyme: Taz1p (N1NWI7)

Proteins
Probable 1-acyl-sn-glycerol-3-phosphate acyltransferase (SLC1, YDL052C, P33333); Glycerol-3-phosphate O-acyltransferase 1 (GPT1, YBL011W, P32784); Glycerol-3-phosphate O-acyltransferase 2 (GPT2, YKR067W, P36148); Lysophospholipid acyltransferase (ALE1, YOR175C, Q08548); CDP-diacylglycerol--glycerol-3-phosphate 3-phosphatidyltransferase (PGS1, YCL004W, P25578); Phosphatidate cytidylyltransferase (CDS1, YBR029C, P38221); Cardiolipin synthase (CRD1, YDL142C, Q07560); Lipase 5 (TGL5, YOR081C, Q12043); Lipase 4 (TGL4, YKR089C, P36165); Phosphatidylglycerophosphatase GEP4, mitochondrial (GEP4, YHR100C, P38812); Taz1p (N1NWI7); Cld1p (N1P9W4); Mitochondrial distribution and morphology protein 35 (MDM35, YKL053C-A, O60200); Mitochondrial distribution and morphology protein 10 (MDM10, YAL010C, P18409); Maintenance of mitochondrial morphology protein 1 (MMM1, YLL006W, P41800); Mitochondrial distribution and morphology protein 34 (MDM34, YGL219C, P53083); Phosphatidate cytidylyltransferase, mitochondrial (TAM41, YGR046W, P53230); Protein UPS1, mitochondrial (UPS1, YLR193C, Q05776); Lysophosphatidic acid:oleoyl-CoA acyltransferase 1 (LOA1, YPR139C, Q06508); Mitochondrial distribution and morphology protein 12 (MDM12, YOL009C, Q92328)

Metabolites
Coenzyme A; Glycerol 3-phosphate; Pyrophosphate; LPA(16:0/0:0); Cytidine triphosphate; Palmityl-CoA; Dihydroxyacetone phosphate; Cytidine monophosphate; NADPH; NADP; hexadec-2-enoyl-CoA; palmitoyl-CoA; hydron; water; phosphate; PA(16:0/16:1(9Z)); CL(10:0/18:1(9Z)/20:0/22:0); 1-MLCL(0:0/16:0/16:0/16:0); 2-MLCL(16:0/16:0/16:0/0:0); CDP-DG(10:0/18:1(9Z)); CDP-DG(20:0/22:0); PA(10:0/18:1(9Z)); PGP(16:0/16:0); PG(16:0/16:0); Glycerone phosphate

Pathway: Cardiolipin Biosynthesis CL(10:0/18:1(9Z)/20:0/22:0) (PW005781)